Arginine and proline metabolism - Arthrobacter sp. YC-RL1
KEGG pathway ary00330
Organism: Arthrobacter sp. YC-RL1 (Prokaryotes > Bacteria > Actinomycetota > Arthrobacter)
Derived from the reference map by orthology, which does not show that the pathway is active here.
Class: Metabolism > Amino acid metabolism

Proline biosynthesis, glutamate => proline (module M00015, complete in this genome)
1. L-Glutamate => L-Glutamyl 5-phosphate. ATP + L-Glutamate <=> ADP + L-Glutamyl 5-phosphate (R00239, EC 2.7.2.11). Catalysed by glutamate 5-kinase: ATC04_08660.
2. L-Glutamyl 5-phosphate => L-Glutamate 5-semialdehyde. L-Glutamate 5-semialdehyde + Orthophosphate + NADP+ <=> L-Glutamyl 5-phosphate + NADPH + H+ (R03313, EC 1.2.1.41). Catalysed by glutamate-5-semialdehyde dehydrogenase: ATC04_08665.
3. L-Glutamate 5-semialdehyde <=> (S)-1-Pyrroline-5-carboxylate. L-Glutamate 5-semialdehyde <=> (S)-1-Pyrroline-5-carboxylate + H2O (R03314). Non-enzymatic.
4. (S)-1-Pyrroline-5-carboxylate <=> L-Proline. L-Proline + NADP+ <=> (S)-1-Pyrroline-5-carboxylate + NADPH + H+ (R01251, EC 1.5.1.2). Catalysed by pyrroline-5-carboxylate reductase: ATC04_05225.

Proline degradation, proline => glutamate (module M00970, complete in this genome)
1. L-Proline => (S)-1-Pyrroline-5-carboxylate. L-Proline + Quinone <=> (S)-1-Pyrroline-5-carboxylate + Hydroquinone (R01253, EC 1.5.5.2). Catalysed by RHH-type transcriptional regulator, proline utilization regulon repressor / proline dehydrogenase / delta 1-pyrroline-5-carboxylate dehydrogenase: ATC04_04125.
2. (S)-1-Pyrroline-5-carboxylate <=> L-Glutamate 5-semialdehyde. L-Glutamate 5-semialdehyde <=> (S)-1-Pyrroline-5-carboxylate + H2O (R03314). Non-enzymatic.
3. L-Glutamate 5-semialdehyde => L-Glutamate. L-Glutamate 5-semialdehyde + NADP+ + H2O <=> L-Glutamate + NADPH + H+ (R13148, EC 1.2.1.88). Catalysed by RHH-type transcriptional regulator, proline utilization regulon repressor / proline dehydrogenase / delta 1-pyrroline-5-carboxylate dehydrogenase: ATC04_04125.

Further reactions
* N4-Acetylaminobutanal => 4-Acetamidobutanoate. N4-Acetylaminobutanal + NAD+ + H2O <=> 4-Acetamidobutanoate + NADH + H+ (R05050, EC 1.2.1.3). Catalysed by aldehyde dehydrogenase (NAD+): ATC04_00365, ATC04_02110, ATC04_02535.
* (S)-1-Pyrroline-5-carboxylate <=> L-Proline. L-Proline + NAD+ <=> (S)-1-Pyrroline-5-carboxylate + NADH + H+ (R01248, EC 1.5.1.2). Catalysed by pyrroline-5-carboxylate reductase: ATC04_05225.
* 4-Guanidinobutanamide => 4-Guanidinobutanoate. 4-Guanidinobutanamide + H2O <=> 4-Guanidinobutanoate + Ammonia (R03180, EC 3.5.1.4). Catalysed by amidase: ATC04_00330.
* Agmatine => N-Carbamoylputrescine. Agmatine + H2O <=> N-Carbamoylputrescine + Ammonia (R01416, EC 3.5.3.12). Catalysed by agmatine deiminase: ATC04_02975.
* N-Carbamoylputrescine => Putrescine. N-Carbamoylputrescine + H2O <=> Putrescine + CO2 + Ammonia (R01152, EC 3.5.1.53). Catalysed by N-carbamoylputrescine amidase: ATC04_02970.
* Putrescine => 4-Aminobutyraldehyde. Putrescine + Oxygen + H2O <=> 4-Aminobutyraldehyde + Ammonia + Hydrogen peroxide (R01151, EC 1.4.3.10). Catalysed by putrescine oxidase: ATC04_03755.
* 4-Aminobutyraldehyde => 4-Aminobutanoate. 4-Aminobutyraldehyde + NADP+ + H2O <=> 4-Aminobutanoate + NADPH + H+ (R01986, EC 1.2.1.3). Catalysed by aldehyde dehydrogenase (NAD+): ATC04_00365, ATC04_02110, ATC04_02535.
* 4-Aminobutyraldehyde => 4-Aminobutanoate. 4-Aminobutyraldehyde + NAD+ + H2O <=> 4-Aminobutanoate + NADH + H+ (R02549, EC 1.2.1.3). Catalysed by aldehyde dehydrogenase (NAD+): ATC04_00365, ATC04_02110, ATC04_02535.
* Creatine => Urea + Sarcosine. Creatine + H2O <=> Sarcosine + Urea (R01566, EC 3.5.3.3). Catalysed by creatinase: ATC04_01700.
* Creatinine <=> Creatine. Creatinine + H2O <=> Creatine (R01884, EC 3.5.2.10). Catalysed by creatinine amidohydrolase: ATC04_01710.
* N-Methylhydantoin <=> N-Carbamoylsarcosine. ATP + N-Methylhydantoin + 2 H2O <=> ADP + Orthophosphate + N-Carbamoylsarcosine (R03187, EC 3.5.2.14). Catalysed by N-methylhydantoinase A: ATC04_02285; N-methylhydantoinase B: ATC04_02280.
* L-Glutamate 5-semialdehyde => L-Glutamate. L-Glutamate 5-semialdehyde + NAD+ + H2O <=> L-Glutamate + NADH + H+ (R00245, EC 1.2.1.88). Catalysed by RHH-type transcriptional regulator, proline utilization regulon repressor / proline dehydrogenase / delta 1-pyrroline-5-carboxylate dehydrogenase: ATC04_04125.
* (S)-1-Pyrroline-5-carboxylate => L-Glutamate. (S)-1-Pyrroline-5-carboxylate + NAD+ + 2 H2O <=> L-Glutamate + NADH + H+ (R00707, EC 1.2.1.88). Catalysed by RHH-type transcriptional regulator, proline utilization regulon repressor / proline dehydrogenase / delta 1-pyrroline-5-carboxylate dehydrogenase: ATC04_04125.
* L-1-Pyrroline-3-hydroxy-5-carboxylate => Hydroxyproline. Hydroxyproline + NAD+ <=> L-1-Pyrroline-3-hydroxy-5-carboxylate + NADH + H+ (R03291, EC 1.5.1.2). Catalysed by pyrroline-5-carboxylate reductase: ATC04_05225.
* L-1-Pyrroline-3-hydroxy-5-carboxylate => Hydroxyproline. Hydroxyproline + NADP+ <=> L-1-Pyrroline-3-hydroxy-5-carboxylate + NADPH + H+ (R03293, EC 1.5.1.2). Catalysed by pyrroline-5-carboxylate reductase: ATC04_05225.
* L-4-Hydroxyglutamate semialdehyde => L-erythro-4-Hydroxyglutamate. L-erythro-4-Hydroxyglutamate + NADH + H+ <=> L-4-Hydroxyglutamate semialdehyde + NAD+ + H2O (R05051, EC 1.2.1.88). Catalysed by RHH-type transcriptional regulator, proline utilization regulon repressor / proline dehydrogenase / delta 1-pyrroline-5-carboxylate dehydrogenase: ATC04_04125.
* L-erythro-4-Hydroxyglutamate => (4R)-4-Hydroxy-2-oxoglutarate. L-erythro-4-Hydroxyglutamate + 2-Oxoglutarate <=> (4R)-4-Hydroxy-2-oxoglutarate + L-Glutamate (R05052, EC 2.6.1.1). Catalysed by aspartate aminotransferase: ATC04_06010.
* L-1-Pyrroline-3-hydroxy-5-carboxylate => L-erythro-4-Hydroxyglutamate. L-1-Pyrroline-3-hydroxy-5-carboxylate + NAD+ + 2 H2O <=> L-erythro-4-Hydroxyglutamate + NADH + H+ (R04444, EC 1.2.1.88). Catalysed by RHH-type transcriptional regulator, proline utilization regulon repressor / proline dehydrogenase / delta 1-pyrroline-5-carboxylate dehydrogenase: ATC04_04125.
* L-1-Pyrroline-3-hydroxy-5-carboxylate => L-erythro-4-Hydroxyglutamate. L-1-Pyrroline-3-hydroxy-5-carboxylate + NADP+ + 2 H2O <=> L-erythro-4-Hydroxyglutamate + NADPH + H+ (R04445, EC 1.2.1.88). Catalysed by RHH-type transcriptional regulator, proline utilization regulon repressor / proline dehydrogenase / delta 1-pyrroline-5-carboxylate dehydrogenase: ATC04_04125.
* L-Proline <=> D-Proline (R01255, EC 5.1.1.4). Catalysed by proline racemase: ATC04_02875.
* D-Proline => 1-Pyrroline-2-carboxylate. D-Proline + Oxygen <=> 1-Pyrroline-2-carboxylate + Hydrogen peroxide (R02894, EC 1.4.3.3). Catalysed by D-amino-acid oxidase: ATC04_08230.
* Peptide => L-Proline. Peptide + H2O <=> L-Proline + Peptide (R00135, EC 3.4.11.5). Catalysed by proline iminopeptidase: ATC04_09775.

Other genes on the map
* ATC04_15160: agmatinase [K25365; EC 3.5.3.7, 3.5.3.10]

Modules complete in this genome
* Proline biosynthesis, glutamate => proline (M00015)
* Proline degradation, proline => glutamate (M00970)
